One subsystem of modelS_glutamate_glutamine_change_6_ASNS1_chnage_dir_180917 (sulheim/iKS1317), a genome-scale metabolic model of Streptomyces coelicolor A3(2): 10 reactions and 10 genes.
The model file names no subsystems; reactions are grouped by the subsystem or pathway that their identifiers have in BiGG, VMH, KEGG or MetaCyc, so a group may be only a fragment of its pathway.

reaction | equation | compartment | EC | gene rule | PMID
cob(I)yrinic acid a,c-diamide adenosyltransferase | H+ + ATP + Cob(I)yrinate a,c diamide => Adenosyl cobyrinate diamide + Inorganic triphosphate | cytoplasm | 2.5.1.17 | SCO1851 | -
precorrin-3B C17-methyltransferase | S-Adenosyl-L-methionine + Precorrin 3B => 3 H+ + S-Adenosyl-L-homocysteine + Precorrin 4 | cytoplasm | 2.1.1.131 | SCO1857 | -
S-adenosyl-L-methionine:cobalt-precorrin-5B (C1)-methyltransferase | S-Adenosyl-L-methionine + Cobalt-precorrin 5B <=> H+ + S-Adenosyl-L-homocysteine + cobalt-precorrin 6 | cytoplasm | - | - | -
precorrin-4 C11-methyltransferase | S-Adenosyl-L-methionine + Precorrin 4 => H+ + S-Adenosyl-L-homocysteine + Precorrin 5 | cytoplasm | 2.1.1.133 | SCO1855 | -
precorrin-2 C20-methyltransferase | S-Adenosyl-L-methionine + dihydrosirohydrochlorin => H+ + S-Adenosyl-L-homocysteine + Precorrin 3A | cytoplasm | 2.1.1.130 | SCO1853 | -
precorrin-6A reductase | Nicotinamide adenine dinucleotide phosphate - reduced + H+ + Precorrin 6A => Nicotinamide adenine dinucleotide phosphate + Precorrin 6B | cytoplasm | 1.3.1.54 | SCO3283 | -
precorrin-6Y C5,15-methyltransferase (decarboxylating) | 2 S-Adenosyl-L-methionine + Precorrin 6B => 2 H+ + CO2 + 2 S-Adenosyl-L-homocysteine + Precorrin 8 | cytoplasm | 2.1.1.132 | SCO1555 or SCO1856 | -
ferroxidase | 4 H+ + O2 + 4 Fe2+ => 2 H2O + 4 Fe3+ | cytoplasm | 1.16.3.1 | SCO3439 and SCO3440 and SCO6712 | -
cobalt-precorrin 3 dehydrogenase | Cobalt-factor III <=> H+ + cobalt-precorrin 3 | cytoplasm | - | - | -
cobalt-precorrin 5A acylhydrolase | H2O + Cobalt-precorrin 5A <=> Acetaldehyde + Cobalt-precorrin 5B | cytoplasm | - | SCO1857 | -

Subsystem: Porphyrin and chlorophyll metabolism